Cardiolipin Biosynthesis CL(22:5(7Z,10Z,13Z,16Z,19Z)/14:0/20:5(5Z,8Z,11Z,14Z,17Z)/18:1(9Z)) (SMP0229884)

Organism: Homo sapiens
Category: Metabolite Pathway / Metabolic

Reactions among these elements
1. Dihydroxyacetone phosphate + NADH => Glycerol 3-phosphate + NAD; catalysed by Glycerol-3-phosphate dehydrogenase [NAD(+)], cytoplasmic (GPD1)
2. Clupanodonoyl-CoA + Glycerol 3-phosphate => Coenzyme A + LysoPA(22:5(7Z,10Z,13Z,16Z,19Z)/0:0); catalysed by Glycerol-3-phosphate acyltransferase (GPAM)

Proteins
Glycerol-3-phosphate dehydrogenase [NAD(+)], cytoplasmic (GPD1, P21695); 1-Acyl-sn-glycerol-3-phosphate acyltransferase epsilon (AGPAT5, Q9NUQ2); Phosphatidate cytidylyltransferase 2 (CDS2, O95674); CDP-diacylglycerol--glycerol-3-phosphate 3-phosphatidyltransferase, mitochondrial (PGS1, Q32NB8); Phosphatidylglycerophosphatase and protein-tyrosine phosphatase 1 (PTPMT1, Q8WUK0); Cardiolipin synthase (CRLS1, Q9UJA2); Glycerol-3-phosphate acyltransferase

Genes in the diagram
GPAM

Metabolites
Clupanodonoyl-CoA; Coenzyme A; Cytidine monophosphate; Cytidine triphosphate; Dihydroxyacetone phosphate; Glycerol 3-phosphate; Hydrogen Ion; LysoPA(22:5(7Z,10Z,13Z,16Z,19Z)/0:0); NAD; NADH; PA(22:5(7Z,10Z,13Z,16Z,19Z)/14:0); PG(16:0/16:0); Phosphate; Pyrophosphate; Tetradecanoyl-CoA ; Water

Description
Cardiolipin (CL) is an important component of the inner mitochondrial membrane where it constitutes about 20% of the total lipid composition. It is essential for the optimal function of numerous enzymes that are involved in mitochondrial energy metabolism (Wikipedia). Cardiolipin biosynthesis occurs mainly in the mitochondria, but there also exists an alternative synthesis route for CDP-diacylglycerol that takes place in the endoplasmic reticulum. This second route may supplement this pathway. All membrane-localized enzymes are coloured dark green in the image. First, dihydroxyacetone phosphate (or glycerone phosphate) from glycolysis is used by the cytosolic enzyme glycerol-3-phosphate dehydrogenase [NAD(+)] to synthesize sn-glycerol 3-phosphate. Second, the mitochondrial outer membrane enzyme glycerol-3-phosphate acyltransferase esterifies an acyl-group to the sn-1 position of sn-glycerol 3-phosphate to form 1-acyl-sn-glycerol 3-phosphate (lysophosphatidic acid or LPA). Third, the enzyme 1-acyl-sn-glycerol-3-phosphate acyltransferase converts LPA into phosphatidic acid (PA or 1,2-diacyl-sn-glycerol 3-phosphate) by esterifying an acyl-group to the sn-2 position of the glycerol backbone. PA is then transferred to the inner mitochondrial membrane to continue cardiolipin synthesis. Fourth, magnesium-dependent phosphatidate cytidylyltransferase catalyzes the conversion of PA into CDP-diacylglycerol. Fifth, CDP-diacylglycerol--glycerol-3-phosphate 3-phosphatidyltransferase synthesizes phosphatidylglycerophosphate (PGP). Sixth, phosphatidylglycerophosphatase and protein-tyrosine phosphatase dephosphorylates PGP to form phosphatidylglycerol (PG). Last, cardiolipin synthase catalyzes the synthesis of cardiolipin by transferring a phosphatidyl group from a second CDP-diacylglycerol to PG. It requires a divalent metal cation cofactor.

References
PMID 16678169, PMID 21173190, PMID 22409430, PMID 16460752, PMID 24549054, PMID 7772607, PMID 14702039, PMID 17974005